2-Oxocarboxylic acid metabolism - Riemerella anatipestifer CH3
KEGG pathway rat01210
Organism: Riemerella anatipestifer CH3 (Prokaryotes > Bacteria > Bacteroidota > Riemerella)
The steps and any description are KEGG's general ones. This genome's genes are matched to them by orthology.
Class: Pathway map

2-Oxocarboxylic acids, also called 2-oxo acids and alpha-keto acids, are the most elementary set of metabolites that includes pyruvate (2-oxopropanoate), 2-oxobutanoate, oxaloacetate (2-oxosuccinate) and 2-oxoglutarate. This diagram illustrates the architecture of chain extension and modification reaction modules for 2-oxocarboxylic acids. The chain extension module RM001 is a tricarboxylic pathway where acetyl-CoA derived carbon is used to extend the chain length by one. The chain modification modules RM002 (including RM032) and RM033, together with a reductive amination step (RC00006 or RC00036), generate basic and branched-chain amino acids, respectively. The modification module RM030 is used in the biosynthesis of glucosinolates, a class of plant secondary metabolites, for conversion to oxime followed by addition of thio-glucose moiety. Furthermore, the chain extension from 2-oxoadipate to 2-oxosuberate is followed by coenzyme B biosynthesis in methonogenic archaea.

Citrate cycle, first carbon oxidation, oxaloacetate => 2-oxoglutarate (module M00010, complete in this genome):
1. Oxaloacetate + Acetyl-CoA => Citrate. Citrate + CoA <=> Acetyl-CoA + H2O + Oxaloacetate (R00351, EC 2.3.3.1). Catalysed by citrate synthase: M949_1464.
2. Citrate => Isocitrate. Citrate <=> cis-Aconitate + H2O (R01325, EC 4.2.1.3). Catalysed by aconitate hydratase: M949_0471. Then: Isocitrate <=> cis-Aconitate + H2O (R01900, EC 4.2.1.3). Catalysed by aconitate hydratase: M949_0471. Alternatively: Citrate <=> Isocitrate (R01324, EC 4.2.1.3). Catalysed by aconitate hydratase: M949_0471.
3. Isocitrate => 2-Oxoglutarate. Isocitrate + NADP+ <=> Oxalosuccinate + NADPH + H+ (R01899, EC 1.1.1.42). Catalysed by isocitrate dehydrogenase: M949_0084. Then: Oxalosuccinate <=> 2-Oxoglutarate + CO2 (R00268, EC 1.1.1.42). Catalysed by isocitrate dehydrogenase: M949_0084. Alternatively: Isocitrate + NADP+ <=> 2-Oxoglutarate + CO2 + NADPH + H+ (R00267, EC 1.1.1.42). Catalysed by isocitrate dehydrogenase: M949_0084.

Further reactions:
* 3-Methyl-2-oxobutanoic acid <=> L-Valine. L-Valine + 2-Oxoglutarate <=> 3-Methyl-2-oxobutanoic acid + L-Glutamate (R01214, EC 2.6.1.42). Catalysed by branched-chain amino acid aminotransferase: M949_0589.
* (S)-3-Methyl-2-oxopentanoic acid <=> L-Isoleucine. L-Isoleucine + 2-Oxoglutarate <=> (S)-3-Methyl-2-oxopentanoic acid + L-Glutamate (R02199, EC 2.6.1.42). Catalysed by branched-chain amino acid aminotransferase: M949_0589.
* N-Acetyl-L-glutamate 5-semialdehyde => N-Acetylornithine. N-Acetylornithine + 2-Oxoglutarate <=> N-Acetyl-L-glutamate 5-semialdehyde + L-Glutamate (R02283, EC 2.6.1.11). Catalysed by acetylornithine/N-succinyldiaminopimelate aminotransferase: M949_0687.
* L-Aspartate => 4-Phospho-L-aspartate. ATP + L-Aspartate <=> ADP + 4-Phospho-L-aspartate (R00480, EC 2.7.2.4). Catalysed by aspartate kinase: M949_1745.
* 4-Phospho-L-aspartate => L-Aspartate 4-semialdehyde. L-Aspartate 4-semialdehyde + Orthophosphate + NADP+ <=> 4-Phospho-L-aspartate + NADPH + H+ (R02291, EC 1.2.1.11). Catalysed by aspartate-semialdehyde dehydrogenase: M949_1278.
* Links 2-Oxoglutarate + L-Phenylalanine and L-Glutamate + Phenylpyruvate. L-Phenylalanine + 2-Oxoglutarate <=> Phenylpyruvate + L-Glutamate (R00694, EC 2.6.1.1). Catalysed by aspartate aminotransferase: M949_0225, M949_1222, M949_1679.
* Links 2-Oxoglutarate + L-Tyrosine and L-Glutamate + 3-(4-Hydroxyphenyl)pyruvate. L-Tyrosine + 2-Oxoglutarate <=> 3-(4-Hydroxyphenyl)pyruvate + L-Glutamate (R00734, EC 2.6.1.1). Catalysed by aspartate aminotransferase: M949_0225, M949_1222, M949_1679.
* 2-Oxoglutarate => Succinyl-CoA. 2-Oxoglutarate + CoA + NAD+ <=> Succinyl-CoA + CO2 + NADH + H+ (R08549, EC 1.2.1.105). Catalysed by 2-oxoglutarate dehydrogenase E1 component: M949_2039; dihydrolipoyl dehydrogenase: M949_1696, M949_1966; 2-oxoglutarate dehydrogenase E2 component (dihydrolipoamide succinyltransferase): M949_2040, M949_2122.
* 2-Oxoadipate => Glutaryl-CoA. 2-Oxoadipate + CoA + NAD+ <=> Glutaryl-CoA + CO2 + NADH + H+ (R01933, EC 1.2.1.-). Catalysed by dihydrolipoyl dehydrogenase: M949_1696, M949_1966; 2-oxoglutarate dehydrogenase E2 component (dihydrolipoamide succinyltransferase): M949_2040, M949_2122.
* Pyruvate => Acetyl-CoA. Pyruvate + CoA + NAD+ <=> Acetyl-CoA + CO2 + NADH + H+ (R00209, EC 1.2.1.104). Catalysed by pyruvate dehydrogenase E1 component subunit alpha: M949_0542; pyruvate dehydrogenase E1 component subunit beta: M949_1779; dihydrolipoyl dehydrogenase: M949_1696, M949_1966; pyruvate dehydrogenase E2 component (dihydrolipoyllysine-residue acetyltransferase): M949_0543.
* 3-Methyl-2-oxobutanoic acid => 2-Methylpropanoyl-CoA. 3-Methyl-2-oxobutanoic acid + CoA + NAD+ <=> 2-Methylpropanoyl-CoA + CO2 + NADH + H+ (R01210, EC 1.2.1.25). Catalysed by dihydrolipoyl dehydrogenase: M949_1696, M949_1966; 2-oxoisovalerate dehydrogenase E1 component: M949_2069.
* 2-Oxobutanoate <=> (S)-2-Aminobutanoate. (S)-2-Aminobutanoate + 2-Oxoglutarate <=> 2-Oxobutanoate + L-Glutamate (R10991, EC 2.6.1.42). Catalysed by branched-chain amino acid aminotransferase: M949_0589.
* (S)-3-Methyl-2-oxopentanoic acid => (S)-2-Methylbutanoyl-CoA. (S)-3-Methyl-2-oxopentanoic acid + CoA + NAD+ <=> (S)-2-Methylbutanoyl-CoA + CO2 + NADH + H+ (R03171, EC 1.2.1.25). Catalysed by dihydrolipoyl dehydrogenase: M949_1696, M949_1966; 2-oxoisovalerate dehydrogenase E1 component: M949_2069.
* Oxaloacetate <=> L-Aspartate. L-Aspartate + 2-Oxoglutarate <=> Oxaloacetate + L-Glutamate (R00355, EC 2.6.1.1). Catalysed by aspartate aminotransferase: M949_0225, M949_1222, M949_1679.
* 4-Methyl-2-oxopentanoate <=> L-Leucine. L-Leucine + 2-Oxoglutarate <=> 4-Methyl-2-oxopentanoate + L-Glutamate (R01090, EC 2.6.1.42). Catalysed by branched-chain amino acid aminotransferase: M949_0589.
* 4-Methyl-2-oxopentanoate => 3-Methylbutanoyl-CoA. 4-Methyl-2-oxopentanoate + CoA + NAD+ <=> 3-Methylbutanoyl-CoA + CO2 + NADH + H+ (R01651, EC 1.2.1.25). Catalysed by dihydrolipoyl dehydrogenase: M949_1696, M949_1966; 2-oxoisovalerate dehydrogenase E1 component: M949_2069.
* Links 2-Oxo-5-methylthiopentanoic acid and Homomethionine. 2-Oxo-5-methylthiopentanoic acid + L-Amino acid <=> Homomethionine + 2-Oxo acid (R08622, EC 2.6.1.-). Catalysed by branched-chain amino acid aminotransferase: M949_0589.
* Links 2-Oxo-6-methylthiohexanoic acid and Dihomomethionine. 2-Oxo-6-methylthiohexanoic acid + L-Amino acid <=> Dihomomethionine + 2-Oxo acid (R08626, EC 2.6.1.-). Catalysed by branched-chain amino acid aminotransferase: M949_0589.

Modules complete in this genome:
* Citrate cycle, first carbon oxidation, oxaloacetate => 2-oxoglutarate (M00010)
* Citrate cycle, second carbon oxidation, 2-oxoglutarate => oxaloacetate (M00011)
* Pyruvate oxidation, pyruvate => acetyl-CoA (M00307)
